De Novo Triacylglycerol Biosynthesis TG(14:0/24:0/16:1(9Z)) (PW169075)

Organism: Rattus norvegicus
Category: Metabolic
Propagated by homology from PW017239

Description:
A triglyceride (TG, triacylglycerol, TAG, or triacylglyceride) is an ester derived from glycerol and three fatty acids. Triglycerides are the main constituents of body fat in humans and other animals, as well as vegetable fat. They are also present in the blood to enable the bidirectional transference of adipose fat and blood glucose from the liver, and are a major component of human skin oils. (Wikipedia) De novo biosynthesis of triglycerides is also known as the phosphatidic acid pathway, and it is mainly associated with the liver and adipose tissue. All membrane-localized enzymes are coloured dark green in the image. First, dihydroxyacetone phosphate (or glycerone phosphate) from glycolysis is used by the cytosolic enzyme glycerol-3-phosphate dehydrogenase [NAD(+)] to synthesize sn-glycerol 3-phosphate. Second, the mitochondrial outer membrane enzyme glycerol-3-phosphate acyltransferase esterifies an acyl-group to the sn-1 position of sn-glycerol 3-phosphate to form 1-acyl-sn-glycerol 3-phosphate (lysophosphatidic acid or LPA). The next three steps are localized to the endoplasmic reticulum membrane. The enzyme 1-acyl-sn-glycerol-3-phosphate acyltransferase converts LPA into phosphatidic acid (1,2-diacyl-sn-glycerol 3-phosphate) by esterifying an acyl-group to the sn-2 position of the glycerol backbone. Next, magnesium-dependent phosphatidate phosphatase catalyzes the conversion of phosphatidic acid into diacylglycerol. Last, the enzyme diacylglycerol O-acyltransferase synthesizes triacylglycerol from diacylglycerol and a fatty acyl-CoA.

Reactions among these elements:
1. Dihydroxyacetone phosphate + NADH => Glycerol 3-phosphate + NAD; catalyst: Glycerol-3-phosphate dehydrogenase [NAD(+)], cytoplasmic
2. Tetradecanoyl-CoA  + Glycerol 3-phosphate => Coenzyme A + LysoPA(14:0/0:0); catalyst: Glycerol-3-phosphate acyltransferase (Gpat2), glycerol-3-phosphate acyltransferase
3. LysoPA(14:0/0:0) + Tetracosanoyl-CoA   => Coenzyme A + PA(14:0/24:0); catalyst: 1-Acyl-sn-glycerol-3-phosphate acyltransferase
4. PA(14:0/24:0) + Water => DG(14:0/24:0/0:0) + Phosphate; catalyst: Phosphatidate phosphatase
5. DG(14:0/24:0/0:0) + Palmitoleyl-CoA => TG(14:0/24:0/16:1(9Z)) + Coenzyme A; catalyst: Diacylglycerol O-acyltransferase

Proteins:
Glycerol-3-phosphate dehydrogenase [NAD(+)], cytoplasmic (Gpd1, Q5I0F4)

Metabolites:
Coenzyme A; DG(14:0/24:0/0:0); Dihydroxyacetone phosphate; Glycerol 3-phosphate; Hydrogen Ion; LysoPA(14:0/0:0); NAD; NADH; PA(14:0/24:0); Palmitoleyl-CoA; Phosphate; Tetracosanoyl-CoA  ; Tetradecanoyl-CoA ; TG(14:0/24:0/16:1(9Z)); Water